Phenylalanine metabolism in Clostridium botulinum (strain Okra / Type B1)
Subsystem of Path2Models BMID000000140671, a genome-scale metabolic model of Clostridium botulinum (strain Okra / Type B1). It holds 9 reactions and 20 genes.
The model assigns no subsystems; reactions are grouped by the KEGG pathway of their KEGG reaction, so a group may be only a fragment of its pathway. Arrows are two-way because the pipeline did not curate directions.

1. Phenethylamine:oxygen oxidoreductase (deaminating) (MNXR4149_i), EC 1.4.3.21, 1.4.3.22, 1.4.3.4, 1.4.3.6
   H2O + dioxygen + phenylethylamine <=> NH4(+) + hydrogen peroxide + phenylacetaldehyde  (intracellular)
   Genes: CLD_3371

2. L-phenylalanine:NAD+ oxidoreductase (deaminating) (MNXR7121_i), EC 1.4.1.20, 1.4.1.9
   H2O + NAD(+) + L-phenylalanine <=> H(+) + NADH(2-) + NH4(+) + keto-phenylpyruvate  (intracellular)
   Genes: CLD_2242 or CLD_2836 or CLD_2981 or CLD_3552

3. phenylpropanoate:NAD+ delta2-oxidoreductase (MNXR15002_i), EC 1.3.1.31
   H(+) + NADH(2-) + (2E)-3-phenylprop-2-enoate <=> 3-phenylpropionate + NAD(+)  (intracellular)
   Genes: CLD_2412

4. (S)-3-hydroxyacyl-CoA:NAD+ oxidoreductase (MNXR60328_i), EC 1.1.1.157, 1.1.1.35
   H(+) + NADH(2-) + 3-oxoadipyl-CoA(5-) <=> 3-hydroxyadipyl-CoA + NAD(+)  (intracellular)
   Genes: CLD_1330

5. acetaldehyde:NAD+ oxidoreductase (CoA-acetylating) (MNXR353_i), EC 1.2.1.10
   H(+) + NADH(2-) + acetyl-CoA(4-) <=> CoA + acetaldehyde + NAD(+)  (intracellular)
   Genes: CLD_0407 or CLD_2533 or MetaCyc_GCNI_1157_MONOMER or MetaCyc_GCNI_2091_MONOMER or MetaCyc_GCNI_2080_MONOMER

6. Phenylethylalcohol:NAD+ oxidoreductase (MNXR15084_i), EC 1.1.1.1, 1.1.1.90
   H(+) + NADH(2-) + phenylacetaldehyde <=> 2-phenylethanol + NAD(+)  (intracellular)
   Genes: MetaCyc_GCNI_411_MONOMER or MetaCyc_GCNI_1502_MONOMER or MetaCyc_GCNI_2098_MONOMER

7. L-Phenylalanine:oxygen oxidoreductase (deaminating) (MNXR10200_i), EC 1.4.3.2
   H2O + dioxygen + L-phenylalanine <=> NH4(+) + keto-phenylpyruvate + hydrogen peroxide  (intracellular)
   Genes: CLD_2242 or CLD_2836 or CLD_2981 or CLD_3552

8. L-Phenylalanine:2-oxoglutarate aminotransferase (MNXR32168_i), EC 2.6.1.1, 2.6.1.24, 2.6.1.42, 2.6.1.5, 2.6.1.57, 2.6.1.58, 2.6.1.60, 2.6.1.7, 2.6.1.9
   2-oxoglutarate + L-phenylalanine <=> keto-phenylpyruvate + L-glutamate  (intracellular)
   Genes: CLD_2981 or CLD_2242 or CLD_2836 or CLD_3552 or MetaCyc_GCNI_1066_MONOMER or MetaCyc_GCNI_1133_MONOMER or MetaCyc_GCNI_1777_MONOMER or MetaCyc_GCNI_2003_MONOMER or MetaCyc_GCNI_2367_MONOMER

9. L-phenylalanine:pyruvate aminotransferase (MNXR8072_i), EC 2.6.1.58
   pyruvate + L-phenylalanine <=> keto-phenylpyruvate + L-alanine zwitterion  (intracellular)
   Genes: CLD_2242 or CLD_2836 or CLD_2981 or CLD_3552